Glycerophospholipid Metabolism in Escherichia coli str. K-12 substr. MG1655 (part 1 of 2)
Subsystem of eco_cell (igem2016-uoft-drylab/gol_FBA), a genome-scale metabolic model of Escherichia coli str. K-12 substr. MG1655. It holds 246 reactions and 24 genes.

1. acyl-(acyl carrier protein):phosphate acyltransferase (C12:0)
   Dodecanoyl-ACP (n-C12:0ACP) + H+ + Phosphate → acyl carrier protein + Dodecanoly-phosphate (n-C12:0)  (cytoplasm)
   Genes: acpP and plsX

2. acyl-phosphate:glycerol-3-phosphate acyltransferase (C12:0)
   Dodecanoly-phosphate (n-C12:0) + Glycerol 3-phosphate → 1-dodecanoyl-sn-glycerol 3-phosphate + H+ + Phosphate  (cytoplasm)
   Genes: plsY

3. 1-tetradecanoyl-sn-glycerol 3-phosphate O-acyltransferase (n-C12:0), EC 2.3.1.51
   Dodecanoyl-ACP (n-C12:0ACP) + 1-dodecanoyl-sn-glycerol 3-phosphate → 1,2-didodecanoyl-sn-glycerol 3-phosphate + acyl carrier protein  (cytoplasm)
   Genes: plsC

4. CDP-diacylglycerol synthetase (n-C12:0), EC 2.7.7.41
   1,2-didodecanoyl-sn-glycerol 3-phosphate + CTP + H+ → CDP-1,2-didodecanoylglycerol + Diphosphate  (cytoplasm)
   Genes: cdsA

5. CDP-Diacylglycerol pyrophostatase (n-C12:0), EC 3.6.1.26
   CDP-1,2-didodecanoylglycerol + H2O → 1,2-didodecanoyl-sn-glycerol 3-phosphate + 2 H+ + CMP  (cytoplasm)
   Genes: cdh

6. Phosphatidate phosphatase (n-C12:0), EC 3.1.3.4
   1,2-didodecanoyl-sn-glycerol 3-phosphate + H2O → 1,2-Diacyl-sn-glycerol (didodecanoyl, n-C12:0) + Phosphate  (cytoplasm)
   Genes: pgpB

7. diacylglycerol kinase (n-C12:0), EC 2.7.1.107
   1,2-Diacyl-sn-glycerol (didodecanoyl, n-C12:0) + ATP → 1,2-didodecanoyl-sn-glycerol 3-phosphate + ADP + H+  (cytoplasm)
   Genes: dgkA

8. Phosphatidylglycerol synthase (n-C12:0), EC 2.7.8.5
   CDP-1,2-didodecanoylglycerol + Glycerol 3-phosphate → H+ + Phosphatidylglycerophosphate (didodecanoyl, n-C12:0) + CMP  (cytoplasm)
   Genes: pgsA

9. phosphatidylglycerol phosphate phosphatase (n-C14:0), EC 3.1.3.27
   Phosphatidylglycerophosphate (didodecanoyl, n-C12:0) + H2O → Phosphatidylglycerol (didodecanoyl, n-C12:0) + Phosphate  (cytoplasm)
   Genes: pgpB or pgpA

10. Lysophospholipase L2 (acyltransferase, 2-acyl-glycerophosphoethanolamine, n-C12:0)
   Phosphatidylglycerol (didodecanoyl, n-C12:0) + 2-Acyl-sn-glycero-3-phosphoethanolamine (n-C12:0) → acyl phosphatidylglycerol (n-C12:0) + sn-Glycero-3-phosphoethanolamine  (cytoplasm)
   Genes: pldB

11. Glycerophosphodiester phosphodiesterase (Glycerophosphoethanolamine), EC 3.1.4.46
   sn-Glycero-3-phosphoethanolamine + H2O → Ethanolamine + Glycerol 3-phosphate + H+  (cytoplasm)
   Genes: ugpQ

12. acyl-phosphate:glycerol-3-phosphate acyltransferase (C14:0)
   Glycerol 3-phosphate + Tetradecanoyl-phosphate (n-C14:0) → H+ + Phosphate + 1-tetradecanoyl-sn-glycerol 3-phosphate  (cytoplasm)
   Genes: plsY

13. 1-tetradecanoyl-sn-glycerol 3-phosphate O-acyltransferase (n-C14:0), EC 2.3.1.51
   Myristoyl-ACP (n-C14:0ACP) + 1-tetradecanoyl-sn-glycerol 3-phosphate → 1,2-ditetradecanoyl-sn-glycerol 3-phosphate + acyl carrier protein  (cytoplasm)
   Genes: plsC

14. CDP-diacylglycerol synthetase (n-C14:0), EC 2.7.7.41
   CTP + 1,2-ditetradecanoyl-sn-glycerol 3-phosphate + H+ → CDP-1,2-ditetradecanoylglycerol + Diphosphate  (cytoplasm)
   Genes: cdsA

15. CDP-Diacylglycerol pyrophostatase (n-C14:0), EC 3.6.1.26
   CDP-1,2-ditetradecanoylglycerol + H2O → 2 H+ + CMP + 1,2-ditetradecanoyl-sn-glycerol 3-phosphate  (cytoplasm)
   Genes: cdh

16. Phosphatidate phosphatase (n-C14:0), EC 3.1.3.4
   1,2-ditetradecanoyl-sn-glycerol 3-phosphate + H2O → 1,2-Diacyl-sn-glycerol (ditetradecanoyl, n-C14:0) + Phosphate  (cytoplasm)
   Genes: pgpB

17. diacylglycerol kinase (n-C14:0), EC 2.7.1.107
   1,2-Diacyl-sn-glycerol (ditetradecanoyl, n-C14:0) + ATP → ADP + H+ + 1,2-ditetradecanoyl-sn-glycerol 3-phosphate  (cytoplasm)
   Genes: dgkA

18. Phosphatidylglycerol synthase (n-C14:0), EC 2.7.8.5
   CDP-1,2-ditetradecanoylglycerol + Glycerol 3-phosphate → Phosphatidylglycerophosphate (ditetradecanoyl, n-C14:0) + CMP + H+  (cytoplasm)
   Genes: pgsA

19. phosphatidylglycerol phosphate phosphatase (n-C14:0), EC 3.1.3.27
   Phosphatidylglycerophosphate (ditetradecanoyl, n-C14:0) + H2O → Phosphatidylglycerol (ditetradecanoyl, n-C14:0) + Phosphate  (cytoplasm)
   Genes: pgpB or pgpA

20. Lysophospholipase L2 (acyltransferase, 2-acyl-glycerophosphoethanolamine, n-C14:0)
   Phosphatidylglycerol (ditetradecanoyl, n-C14:0) + 2-Acyl-sn-glycero-3-phosphoethanolamine (n-C14:0) → sn-Glycero-3-phosphoethanolamine + acyl phosphatidylglycerol (n-C14:0)  (cytoplasm)
   Genes: pldB

21. Lysophospholipase L2 (acyltransferase, 2-acyl-glycerophosphoglycerol, n-C14:0)
   2-Acyl-sn-glycero-3-phosphoglycerol (n-C14:0) + Phosphatidylglycerol (ditetradecanoyl, n-C14:0) → Glycerophosphoglycerol + acyl phosphatidylglycerol (n-C14:0)  (cytoplasm)
   Genes: pldB

22. Glycerophosphodiester phosphodiesterase (Glycerophosphoglycerol), EC 3.1.4.46
   Glycerophosphoglycerol + H2O → H+ + Glycerol 3-phosphate + Glycerol  (cytoplasm)
   Genes: ugpQ

23. acyl-phosphate:glycerol-3-phosphate acyltransferase (C14:1)
   Glycerol 3-phosphate + Tetradecanoyl-phosphate (n-C14:1) → H+ + 1-tetradec-7-enoyl-sn-glycerol 3-phosphate + Phosphate  (cytoplasm)
   Genes: plsY

24. 1-tetradec-7-enoyl-sn-glycerol 3-phosphate O-acyltransferase (n-C14:1), EC 2.3.1.51
   1-tetradec-7-enoyl-sn-glycerol 3-phosphate + cis-tetradec-7-enoyl-[acyl-carrier protein] (n-C14:1) → 1,2-ditetradec-7-enoyl-sn-glycerol 3-phosphate + acyl carrier protein  (cytoplasm)
   Genes: plsC

25. CDP-diacylglycerol synthetase (n-C14:1), EC 2.7.7.41
   CTP + 1,2-ditetradec-7-enoyl-sn-glycerol 3-phosphate + H+ → Diphosphate + CDP-1,2-ditetradec-7-enoylglycerol  (cytoplasm)
   Genes: cdsA

26. CDP-Diacylglycerol pyrophostatase (n-C14:1), EC 3.6.1.26
   H2O + CDP-1,2-ditetradec-7-enoylglycerol → 2 H+ + 1,2-ditetradec-7-enoyl-sn-glycerol 3-phosphate + CMP  (cytoplasm)
   Genes: cdh

27. Phosphatidate phosphatase (n-C14:1), EC 3.1.3.4
   1,2-ditetradec-7-enoyl-sn-glycerol 3-phosphate + H2O → 1,2-Diacyl-sn-glycerol (ditetradec-7-enoyl, n-C14:1) + Phosphate  (cytoplasm)
   Genes: pgpB

28. diacylglycerol kinase (n-C14:1), EC 2.7.1.107
   1,2-Diacyl-sn-glycerol (ditetradec-7-enoyl, n-C14:1) + ATP → ADP + H+ + 1,2-ditetradec-7-enoyl-sn-glycerol 3-phosphate  (cytoplasm)
   Genes: dgkA

29. Phosphatidylglycerol synthase (n-C14:1), EC 2.7.8.5
   Glycerol 3-phosphate + CDP-1,2-ditetradec-7-enoylglycerol → H+ + Phosphatidylglycerophosphate (ditetradec-7-enoyl, n-C14:1) + CMP  (cytoplasm)
   Genes: pgsA

30. phosphatidylglycerol phosphate phosphatase (n-C14:1), EC 3.1.3.27
   Phosphatidylglycerophosphate (ditetradec-7-enoyl, n-C14:1) + H2O → Phosphatidylglycerol (ditetradec-7-enoyl, n-C14:1) + Phosphate  (cytoplasm)
   Genes: pgpB or pgpA

31. Lysophospholipase L2 (acyltransferase, 2-acyl-glycerophosphoethanolamine, n-C14:1)
   2-Acyl-sn-glycero-3-phosphoethanolamine (n-C14:1) + Phosphatidylglycerol (ditetradec-7-enoyl, n-C14:1) → acyl phosphatidylglycerol (n-C14:1) + sn-Glycero-3-phosphoethanolamine  (cytoplasm)
   Genes: pldB

32. Lysophospholipase L2 (acyltransferase, 2-acyl-glycerophosphoglycerol, n-C14:1)
   Phosphatidylglycerol (ditetradec-7-enoyl, n-C14:1) + 2-Acyl-sn-glycero-3-phosphoglycerol (n-C14:1) → Glycerophosphoglycerol + acyl phosphatidylglycerol (n-C14:1)  (cytoplasm)
   Genes: pldB

33. Phosphatidylserine syntase (n-C14:1), EC 2.7.8.8
   L-Serine + CDP-1,2-ditetradec-7-enoylglycerol → CMP + H+ + phosphatidylserine (ditetradec-7-enoyl, n-C14:1)  (cytoplasm)
   Genes: pssA

34. Phosphatidylserine decarboxylase (n-C14:1), EC 4.1.1.65
   H+ + phosphatidylserine (ditetradec-7-enoyl, n-C14:1) → phosphatidylethanolamine (ditetradec-7-enoyl, n-C14:1) + CO2  (cytoplasm)
   Genes: psd

35. acyl-phosphate:glycerol-3-phosphate acyltransferase (C16:0)
   Hexadecanoyl-phosphate (n-C16:0) + Glycerol 3-phosphate → H+ + 1-hexadecanoyl-sn-glycerol 3-phosphate + Phosphate  (cytoplasm)
   Genes: plsY

36. 1-hexadecanoyl-sn-glycerol 3-phosphate O-acyltransferase (n-C16:0), EC 2.3.1.51
   1-hexadecanoyl-sn-glycerol 3-phosphate + Palmitoyl-ACP (n-C16:0ACP) → acyl carrier protein + 1,2-dihexadecanoyl-sn-glycerol 3-phosphate  (cytoplasm)
   Genes: plsC

37. CDP-diacylglycerol synthetase (n-C16:0), EC 2.7.7.41
   CTP + 1,2-dihexadecanoyl-sn-glycerol 3-phosphate + H+ → Diphosphate + CDP-1,2-dihexadecanoylglycerol  (cytoplasm)
   Genes: cdsA

38. CDP-Diacylglycerol pyrophostatase (n-C16:0), EC 3.6.1.26
   H2O + CDP-1,2-dihexadecanoylglycerol → 2 H+ + 1,2-dihexadecanoyl-sn-glycerol 3-phosphate + CMP  (cytoplasm)
   Genes: cdh

39. Phosphatidate phosphatase (n-C16:0), EC 3.1.3.4
   1,2-dihexadecanoyl-sn-glycerol 3-phosphate + H2O → 1,2-Diacyl-sn-glycerol (dihexadecanoyl, n-C16:0) + Phosphate  (cytoplasm)
   Genes: pgpB

40. diacylglycerol kinase (n-C16:0), EC 2.7.1.107
   ATP + 1,2-Diacyl-sn-glycerol (dihexadecanoyl, n-C16:0) → ADP + 1,2-dihexadecanoyl-sn-glycerol 3-phosphate + H+  (cytoplasm)
   Genes: dgkA

41. Phosphatidylglycerol synthase (n-C16:0), EC 2.7.8.5
   Glycerol 3-phosphate + CDP-1,2-dihexadecanoylglycerol → Phosphatidylglycerophosphate (dihexadecanoyl, n-C16:0) + H+ + CMP  (cytoplasm)
   Genes: pgsA

42. phosphatidylglycerol phosphate phosphatase (n-C16:0), EC 3.1.3.27
   Phosphatidylglycerophosphate (dihexadecanoyl, n-C16:0) + H2O → Phosphatidylglycerol (dihexadecanoyl, n-C16:0) + Phosphate  (cytoplasm)
   Genes: pgpA or pgpB

43. Lysophospholipase L2 (acyltransferase, 2-acyl-glycerophosphoethanolamine, n-C16:0)
   2-Acyl-sn-glycero-3-phosphoethanolamine (n-C16:0) + Phosphatidylglycerol (dihexadecanoyl, n-C16:0) → sn-Glycero-3-phosphoethanolamine + acyl phosphatidylglycerol (n-C16:0)  (cytoplasm)
   Genes: pldB

44. Lysophospholipase L2 (acyltransferase, 2-acyl-glycerophosphoglycerol, n-C16:0)
   2-Acyl-sn-glycero-3-phosphoglycerol (n-C16:0) + Phosphatidylglycerol (dihexadecanoyl, n-C16:0) → Glycerophosphoglycerol + acyl phosphatidylglycerol (n-C16:0)  (cytoplasm)
   Genes: pldB

45. Phosphatidylserine syntase (n-C16:0), EC 2.7.8.8
   L-Serine + CDP-1,2-dihexadecanoylglycerol → phosphatidylserine (dihexadecanoyl, n-C16:0) + H+ + CMP  (cytoplasm)
   Genes: pssA

46. Phosphatidylserine decarboxylase (n-C16:0), EC 4.1.1.65
   H+ + phosphatidylserine (dihexadecanoyl, n-C16:0) → phosphatidylethanolamine (dihexadecanoyl, n-C16:0) + CO2  (cytoplasm)
   Genes: psd

47. acyl-phosphate:glycerol-3-phosphate acyltransferase (C16:1)
   Hexadecanoyl-phosphate (n-C16:1) + Glycerol 3-phosphate → H+ + 1-hexadec-9-enoyl-sn-glycerol 3-phosphate + Phosphate  (cytoplasm)
   Genes: plsY

48. 1-hexadec-7-enoyl-sn-glycerol 3-phosphate O-acyltransferase (n-C16:1), EC 2.3.1.51
   1-hexadec-9-enoyl-sn-glycerol 3-phosphate + cis-hexadec-9-enoyl-[acyl-carrier protein] (n-C16:1) → 1,2-dihexadec-9-enoyl-sn-glycerol 3-phosphate + acyl carrier protein  (cytoplasm)
   Genes: plsC

49. CDP-diacylglycerol synthetase (n-C16:1), EC 2.7.7.41
   CTP + 1,2-dihexadec-9-enoyl-sn-glycerol 3-phosphate + H+ → Diphosphate + CDP-1,2-dihexadec-9-enoylglycerol  (cytoplasm)
   Genes: cdsA

50. CDP-Diacylglycerol pyrophostatase (n-C16:1), EC 3.6.1.26
   CDP-1,2-dihexadec-9-enoylglycerol + H2O → 2 H+ + CMP + 1,2-dihexadec-9-enoyl-sn-glycerol 3-phosphate  (cytoplasm)
   Genes: cdh

51. Phosphatidate phosphatase (n-C16:1), EC 3.1.3.4
   1,2-dihexadec-9-enoyl-sn-glycerol 3-phosphate + H2O → 1,2-Diacyl-sn-glycerol (dihexadec-9-enoyl, n-C16:1) + Phosphate  (cytoplasm)
   Genes: pgpB

52. diacylglycerol kinase (n-C16:1), EC 2.7.1.107
   ATP + 1,2-Diacyl-sn-glycerol (dihexadec-9-enoyl, n-C16:1) → ADP + 1,2-dihexadec-9-enoyl-sn-glycerol 3-phosphate + H+  (cytoplasm)
   Genes: dgkA

53. Phosphatidylglycerol synthase (n-C16:1), EC 2.7.8.5
   Glycerol 3-phosphate + CDP-1,2-dihexadec-9-enoylglycerol → Phosphatidylglycerophosphate (dihexadec-9-enoyl, n-C16:1) + CMP + H+  (cytoplasm)
   Genes: pgsA

54. phosphatidylglycerol phosphate phosphatase (n-C16:1), EC 3.1.3.27
   Phosphatidylglycerophosphate (dihexadec-9-enoyl, n-C16:1) + H2O → Phosphatidylglycerol (dihexadec-9-enoyl, n-C16:1) + Phosphate  (cytoplasm)
   Genes: pgpB or pgpA

55. cyclopropane fatty acid synthase (Phosphatidylglycerol, n-C16:0), EC 2.1.1.79
   2 S-Adenosyl-L-methionine + Phosphatidylglycerol (dihexadec-9-enoyl, n-C16:1) → 2 S-Adenosyl-L-homocysteine + cyclopropane phosphatidylglycerol (dihexadec-9,10-cyclo-anoyl, n-C16:0 cyclo) + 2 H+  (cytoplasm)
   Genes: cfa

56. Lysophospholipase L2 (acyltransferase, 2-acyl-glycerophosphoethanolamine, n-C16:1)
   2-Acyl-sn-glycero-3-phosphoethanolamine (n-C16:1) + Phosphatidylglycerol (dihexadec-9-enoyl, n-C16:1) → acyl phosphatidylglycerol (n-C16:1) + sn-Glycero-3-phosphoethanolamine  (cytoplasm)
   Genes: pldB

57. Lysophospholipase L2 (acyltransferase, 2-acyl-glycerophosphoglycerol, n-C16:1)
   2-Acyl-sn-glycero-3-phosphoglycerol (n-C16:1) + Phosphatidylglycerol (dihexadec-9-enoyl, n-C16:1) → acyl phosphatidylglycerol (n-C16:1) + Glycerophosphoglycerol  (cytoplasm)
   Genes: pldB

58. Phosphatidylserine syntase (n-C16:1), EC 2.7.8.8
   L-Serine + CDP-1,2-dihexadec-9-enoylglycerol → phosphatidylserine (dihexadec-9-enoyl, n-C16:1) + H+ + CMP  (cytoplasm)
   Genes: pssA

59. Phosphatidylserine decarboxylase (n-C16:1), EC 4.1.1.65
   H+ + phosphatidylserine (dihexadec-9-enoyl, n-C16:1) → phosphatidylethanolamine (dihexadec-9enoyl, n-C16:1) + CO2  (cytoplasm)
   Genes: psd

60. cyclopropane fatty acid synthase (Phosphatidylethanolamine, n-C16:0), EC 2.1.1.79
   2 S-Adenosyl-L-methionine + phosphatidylethanolamine (dihexadec-9enoyl, n-C16:1) → 2 H+ + 2 S-Adenosyl-L-homocysteine + cyclopropane phosphatidylethanolamine (dihexadec-9,10-cyclo-anoyl, n-C16:0 cyclo)  (cytoplasm)
   Genes: cfa

61. acyl-phosphate:glycerol-3-phosphate acyltransferase (C18:0)
   Octadecanoyl-phosphate (n-C18:0) + Glycerol 3-phosphate → 1-octadecanoyl-sn-glycerol 3-phosphate + H+ + Phosphate  (cytoplasm)
   Genes: plsY

62. 1-octadecanoyl-sn-glycerol 3-phosphate O-acyltransferase (n-C18:0), EC 2.3.1.51
   1-octadecanoyl-sn-glycerol 3-phosphate + Octadecanoyl-ACP (n-C18:0ACP) → acyl carrier protein + 1,2-dioctadecanoyl-sn-glycerol 3-phosphate  (cytoplasm)
   Genes: plsC

63. CDP-diacylglycerol synthetase (n-C18:0), EC 2.7.7.41
   CTP + 1,2-dioctadecanoyl-sn-glycerol 3-phosphate + H+ → Diphosphate + CDP-1,2-dioctadecanoylglycerol  (cytoplasm)
   Genes: cdsA

64. CDP-Diacylglycerol pyrophostatase (n-C18:0), EC 3.6.1.26
   CDP-1,2-dioctadecanoylglycerol + H2O → 2 H+ + CMP + 1,2-dioctadecanoyl-sn-glycerol 3-phosphate  (cytoplasm)
   Genes: cdh

65. Phosphatidate phosphatase (n-C18:0), EC 3.1.3.4
   1,2-dioctadecanoyl-sn-glycerol 3-phosphate + H2O → 1,2-Diacyl-sn-glycerol (dioctadecanoyl, n-C18:0) + Phosphate  (cytoplasm)
   Genes: pgpB

66. diacylglycerol kinase (n-C18:0), EC 2.7.1.107
   ATP + 1,2-Diacyl-sn-glycerol (dioctadecanoyl, n-C18:0) → ADP + 1,2-dioctadecanoyl-sn-glycerol 3-phosphate + H+  (cytoplasm)
   Genes: dgkA

67. Phosphatidylglycerol synthase (n-C18:0), EC 2.7.8.5
   CDP-1,2-dioctadecanoylglycerol + Glycerol 3-phosphate → H+ + Phosphatidylglycerophosphate (dioctadecanoyl, n-C18:0) + CMP  (cytoplasm)
   Genes: pgsA

68. phosphatidylglycerol phosphate phosphatase (n-C18:0), EC 3.1.3.27
   Phosphatidylglycerophosphate (dioctadecanoyl, n-C18:0) + H2O → Phosphatidylglycerol (dioctadecanoyl, n-C18:0) + Phosphate  (cytoplasm)
   Genes: pgpA or pgpB

69. Lysophospholipase L2 (acyltransferase, 2-acyl-glycerophosphoethanolamine, n-C18:0)
   Phosphatidylglycerol (dioctadecanoyl, n-C18:0) + 2-Acyl-sn-glycero-3-phosphoethanolamine (n-C18:0) → acyl phosphatidylglycerol (n-C18:0) + sn-Glycero-3-phosphoethanolamine  (cytoplasm)
   Genes: pldB

70. Lysophospholipase L2 (acyltransferase, 2-acyl-glycerophosphoglycerol, n-C18:0)
   2-Acyl-sn-glycero-3-phosphoglycerol (n-C18:0) + Phosphatidylglycerol (dioctadecanoyl, n-C18:0) → acyl phosphatidylglycerol (n-C18:0) + Glycerophosphoglycerol  (cytoplasm)
   Genes: pldB

71. Phosphatidylserine syntase (n-C18:0), EC 2.7.8.8
   L-Serine + CDP-1,2-dioctadecanoylglycerol → phosphatidylserine (dioctadecanoyl, n-C18:0) + H+ + CMP  (cytoplasm)
   Genes: pssA

72. Phosphatidylserine decarboxylase (n-C18:0), EC 4.1.1.65
   phosphatidylserine (dioctadecanoyl, n-C18:0) + H+ → CO2 + phosphatidylethanolamine (dioctadecanoyl, n-C18:0)  (cytoplasm)
   Genes: psd

73. acyl-phosphate:glycerol-3-phosphate acyltransferase (C18:1)
   Glycerol 3-phosphate + Octadecanoyl-phosphate (n-C18:1) → H+ + 1-octadec-11-enoyl-sn-glycerol 3-phosphate + Phosphate  (cytoplasm)
   Genes: plsY

74. 1-octadec-7-enoyl-sn-glycerol 3-phosphate O-acyltransferase (n-C18:1), EC 2.3.1.51
   1-octadec-11-enoyl-sn-glycerol 3-phosphate + cis-octadec-11-enoyl-[acyl-carrier protein] (n-C18:1) → 1,2-dioctadec-11-enoyl-sn-glycerol 3-phosphate + acyl carrier protein  (cytoplasm)
   Genes: plsC

75. CDP-diacylglycerol synthetase (n-C18:1), EC 2.7.7.41
   CTP + H+ + 1,2-dioctadec-11-enoyl-sn-glycerol 3-phosphate → CDP-1,2-dioctadec-11-enoylglycerol + Diphosphate  (cytoplasm)
   Genes: cdsA

76. CDP-Diacylglycerol pyrophostatase (n-C18:1), EC 3.6.1.26
   CDP-1,2-dioctadec-11-enoylglycerol + H2O → 1,2-dioctadec-11-enoyl-sn-glycerol 3-phosphate + 2 H+ + CMP  (cytoplasm)
   Genes: cdh

77. Phosphatidate phosphatase (n-C18:1), EC 3.1.3.4
   1,2-dioctadec-11-enoyl-sn-glycerol 3-phosphate + H2O → 1,2-Diacyl-sn-glycerol (dioctadec-11-enoyl, n-C18:1) + Phosphate  (cytoplasm)
   Genes: pgpB

78. diacylglycerol kinase (n-C18:1), EC 2.7.1.107
   ATP + 1,2-Diacyl-sn-glycerol (dioctadec-11-enoyl, n-C18:1) → ADP + 1,2-dioctadec-11-enoyl-sn-glycerol 3-phosphate + H+  (cytoplasm)
   Genes: dgkA

79. Phosphatidylglycerol synthase (n-C18:1), EC 2.7.8.5
   CDP-1,2-dioctadec-11-enoylglycerol + Glycerol 3-phosphate → H+ + Phosphatidylglycerophosphate (dioctadec-11-enoyl, n-C18:1) + CMP  (cytoplasm)
   Genes: pgsA

80. phosphatidylglycerol phosphate phosphatase (n-C18:1), EC 3.1.3.27
   Phosphatidylglycerophosphate (dioctadec-11-enoyl, n-C18:1) + H2O → Phosphatidylglycerol (dioctadec-11-enoyl, n-C18:1) + Phosphate  (cytoplasm)
   Genes: pgpB or pgpA

81. cyclopropane fatty acid synthase (Phosphatidylglycerol, n-C18:0), EC 2.1.1.79
   2 S-Adenosyl-L-methionine + Phosphatidylglycerol (dioctadec-11-enoyl, n-C18:1) → cyclopropane phosphatidylglycerol (dioctadec-11,12-cyclo-anoyl, n-C18:0 cyclo) + 2 S-Adenosyl-L-homocysteine + 2 H+  (cytoplasm)
   Genes: cfa

82. Lysophospholipase L2 (acyltransferase, 2-acyl-glycerophosphoethanolamine, n-C18:1)
   2-Acyl-sn-glycero-3-phosphoethanolamine (n-C18:1) + Phosphatidylglycerol (dioctadec-11-enoyl, n-C18:1) → acyl phosphatidylglycerol (n-C18:1) + sn-Glycero-3-phosphoethanolamine  (cytoplasm)
   Genes: pldB

83. Lysophospholipase L2 (acyltransferase, 2-acyl-glycerophosphoglycerol, n-C18:1)
   Phosphatidylglycerol (dioctadec-11-enoyl, n-C18:1) + 2-Acyl-sn-glycero-3-phosphoglycerol (n-C18:1) → acyl phosphatidylglycerol (n-C18:1) + Glycerophosphoglycerol  (cytoplasm)
   Genes: pldB

84. Phosphatidylserine syntase (n-C18:1), EC 2.7.8.8
   CDP-1,2-dioctadec-11-enoylglycerol + L-Serine → H+ + CMP + phosphatidylserine (dioctadec-11-enoyl, n-C18:1)  (cytoplasm)
   Genes: pssA

85. Phosphatidylserine decarboxylase (n-C18:1), EC 4.1.1.65
   H+ + phosphatidylserine (dioctadec-11-enoyl, n-C18:1) → phosphatidylethanolamine (dioctadec-11-enoyl, n-C18:1) + CO2  (cytoplasm)
   Genes: psd

86. cyclopropane fatty acid synthase (Phosphatidylethanolamine, n-C18:0), EC 2.1.1.79
   2 S-Adenosyl-L-methionine + phosphatidylethanolamine (dioctadec-11-enoyl, n-C18:1) → 2 H+ + 2 S-Adenosyl-L-homocysteine + cyclopropane phosphatidylethanolamine (dioctadec-11,12-cyclo-anoyl, n-C18:0 cyclo)  (cytoplasm)
   Genes: cfa

87. glycerol-3-phosphate acyltransferase (C12:0), EC 2.3.1.15
   Dodecanoyl-ACP (n-C12:0ACP) + Glycerol 3-phosphate → 1-dodecanoyl-sn-glycerol 3-phosphate + acyl carrier protein  (cytoplasm)
   Genes: acpP and plsB

88. glycerol-3-phosphate acyltransferase (C14:0), EC 2.3.1.15
   Myristoyl-ACP (n-C14:0ACP) + Glycerol 3-phosphate → acyl carrier protein + 1-tetradecanoyl-sn-glycerol 3-phosphate  (cytoplasm)
   Genes: acpP and plsB

89. glycerol-3-phosphate acyltransferase (C14:1), EC 2.3.1.15
   Glycerol 3-phosphate + cis-tetradec-7-enoyl-[acyl-carrier protein] (n-C14:1) → acyl carrier protein + 1-tetradec-7-enoyl-sn-glycerol 3-phosphate  (cytoplasm)
   Genes: acpP and plsB

90. glycerol-3-phosphate acyltransferase (C16:0), EC 2.3.1.15
   Glycerol 3-phosphate + Palmitoyl-ACP (n-C16:0ACP) → 1-hexadecanoyl-sn-glycerol 3-phosphate + acyl carrier protein  (cytoplasm)
   Genes: acpP and plsB

91. glycerol-3-phosphate acyltransferase (C16:1), EC 2.3.1.15
   Glycerol 3-phosphate + cis-hexadec-9-enoyl-[acyl-carrier protein] (n-C16:1) → acyl carrier protein + 1-hexadec-9-enoyl-sn-glycerol 3-phosphate  (cytoplasm)
   Genes: acpP and plsB

92. glycerol-3-phosphate acyltransferase (C18:0), EC 2.3.1.15
   Glycerol 3-phosphate + Octadecanoyl-ACP (n-C18:0ACP) → 1-octadecanoyl-sn-glycerol 3-phosphate + acyl carrier protein  (cytoplasm)
   Genes: acpP and plsB

93. glycerol-3-phosphate acyltransferase (C18:1), EC 2.3.1.15
   Glycerol 3-phosphate + cis-octadec-11-enoyl-[acyl-carrier protein] (n-C18:1) → acyl carrier protein + 1-octadec-11-enoyl-sn-glycerol 3-phosphate  (cytoplasm)
   Genes: acpP and plsB

94. Phosphatidylserine syntase (n-C14:0), EC 2.7.8.8
   L-Serine + CDP-1,2-ditetradecanoylglycerol → phosphatidylserine (ditetradecanoyl, n-C14:0) + H+ + CMP  (cytoplasm)
   Genes: pssA

95. Phosphatidylserine decarboxylase (n-C14:0), EC 4.1.1.65
   phosphatidylserine (ditetradecanoyl, n-C14:0) + H+ → CO2 + phosphatidylethanolamine (ditetradecanoyl, n-C14:0)  (cytoplasm)
   Genes: psd

96. Lysophospholipase L2 (acyltransferase, 2-acyl-glycerophosphoglycerol, n-C12:0)
   Phosphatidylglycerol (didodecanoyl, n-C12:0) + 2-Acyl-sn-glycero-3-phosphoglycerol (n-C12:0) → acyl phosphatidylglycerol (n-C12:0) + Glycerophosphoglycerol  (cytoplasm)
   Genes: pldB

97. Phosphatidylserine syntase (n-C12:0), EC 2.7.8.8
   L-Serine + CDP-1,2-didodecanoylglycerol → phosphatidylserine (didodecanoyl, n-C12:0) + H+ + CMP  (cytoplasm)
   Genes: pssA

98. Phosphatidylserine decarboxylase (n-C12:0), EC 4.1.1.65
   phosphatidylserine (didodecanoyl, n-C12:0) + H+ → CO2 + phosphatidylethanolamine (didodecanoyl, n-C12:0)  (cytoplasm)
   Genes: psd

99. acylphosphatase (C12:0), EC 3.6.1.7
   Dodecanoly-phosphate (n-C12:0) + H2O → Dodecanoate (n-C12:0) + 2 H+ + Phosphate  (cytoplasm)
   Genes: yccX

100. 2-acyl-glycerophospho-ethanolamine acyltransferase (n-C12:0), EC 2.3.1.40
   2-Acyl-sn-glycero-3-phosphoethanolamine (n-C12:0) + Dodecanoate (n-C12:0) + ATP → AMP + Diphosphate + phosphatidylethanolamine (didodecanoyl, n-C12:0)  (cytoplasm)
   Genes: aas

101. 2-acyl-glycerophospho-glycerol acyltransferase (n-C12:0), EC 2.3.1.40
   2-Acyl-sn-glycero-3-phosphoglycerol (n-C12:0) + Dodecanoate (n-C12:0) + ATP → Phosphatidylglycerol (didodecanoyl, n-C12:0) + AMP + Diphosphate  (cytoplasm)
   Genes: aas

102. acyl-(acyl carrier protein):phosphate acyltransferase (C14:0)
   Myristoyl-ACP (n-C14:0ACP) + H+ + Phosphate → acyl carrier protein + Tetradecanoyl-phosphate (n-C14:0)  (cytoplasm)
   Genes: acpP and plsX

103. acylphosphatase (C14:0), EC 3.6.1.7
   Tetradecanoyl-phosphate (n-C14:0) + H2O → 2 H+ + tetradecanoate (n-C14:0) + Phosphate  (cytoplasm)
   Genes: yccX

104. 2-acyl-glycerophospho-ethanolamine acyltransferase (n-C14:0), EC 2.3.1.40
   tetradecanoate (n-C14:0) + 2-Acyl-sn-glycero-3-phosphoethanolamine (n-C14:0) + ATP → phosphatidylethanolamine (ditetradecanoyl, n-C14:0) + AMP + Diphosphate  (cytoplasm)
   Genes: aas

105. 2-acyl-glycerophospho-glycerol acyltransferase (n-C14:0), EC 2.3.1.40
   tetradecanoate (n-C14:0) + 2-Acyl-sn-glycero-3-phosphoglycerol (n-C14:0) + ATP → Phosphatidylglycerol (ditetradecanoyl, n-C14:0) + Diphosphate + AMP  (cytoplasm)
   Genes: aas

106. acyl-(acyl carrier protein):phosphate acyltransferase (C14:1)
   H+ + Phosphate + cis-tetradec-7-enoyl-[acyl-carrier protein] (n-C14:1) → acyl carrier protein + Tetradecanoyl-phosphate (n-C14:1)  (cytoplasm)
   Genes: acpP and plsX

107. acylphosphatase (C14:1), EC 3.6.1.7
   Tetradecanoyl-phosphate (n-C14:1) + H2O → 2 H+ + tetradecenoate (n-C14:1) + Phosphate  (cytoplasm)
   Genes: yccX

108. 2-acyl-glycerophospho-ethanolamine acyltransferase (n-C14:1), EC 2.3.1.40
   tetradecenoate (n-C14:1) + 2-Acyl-sn-glycero-3-phosphoethanolamine (n-C14:1) + ATP → phosphatidylethanolamine (ditetradec-7-enoyl, n-C14:1) + AMP + Diphosphate  (cytoplasm)
   Genes: aas

109. 2-acyl-glycerophospho-glycerol acyltransferase (n-C14:1), EC 2.3.1.40
   tetradecenoate (n-C14:1) + ATP + 2-Acyl-sn-glycero-3-phosphoglycerol (n-C14:1) → Phosphatidylglycerol (ditetradec-7-enoyl, n-C14:1) + Diphosphate + AMP  (cytoplasm)
   Genes: aas

110. acyl-(acyl carrier protein):phosphate acyltransferase (C16:0)
   H+ + Palmitoyl-ACP (n-C16:0ACP) + Phosphate → Hexadecanoyl-phosphate (n-C16:0) + acyl carrier protein  (cytoplasm)
   Genes: acpP and plsX

111. acylphosphatase (C16:0), EC 3.6.1.7
   Hexadecanoyl-phosphate (n-C16:0) + H2O → 2 H+ + Hexadecanoate (n-C16:0) + Phosphate  (cytoplasm)
   Genes: yccX

112. 2-acyl-glycerophospho-ethanolamine acyltransferase (n-C16:0), EC 2.3.1.40
   Hexadecanoate (n-C16:0) + 2-Acyl-sn-glycero-3-phosphoethanolamine (n-C16:0) + ATP → phosphatidylethanolamine (dihexadecanoyl, n-C16:0) + AMP + Diphosphate  (cytoplasm)
   Genes: aas

113. 2-acyl-glycerophospho-glycerol acyltransferase (n-C16:0), EC 2.3.1.40
   2-Acyl-sn-glycero-3-phosphoglycerol (n-C16:0) + Hexadecanoate (n-C16:0) + ATP → Diphosphate + AMP + Phosphatidylglycerol (dihexadecanoyl, n-C16:0)  (cytoplasm)
   Genes: aas

114. acyl-(acyl carrier protein):phosphate acyltransferase (C16:1)
   H+ + cis-hexadec-9-enoyl-[acyl-carrier protein] (n-C16:1) + Phosphate → Hexadecanoyl-phosphate (n-C16:1) + acyl carrier protein  (cytoplasm)
   Genes: acpP and plsX

115. acylphosphatase (C16:1), EC 3.6.1.7
   Hexadecanoyl-phosphate (n-C16:1) + H2O → Hexadecenoate (n-C16:1) + 2 H+ + Phosphate  (cytoplasm)
   Genes: yccX

116. 2-acyl-glycerophospho-ethanolamine acyltransferase (n-C16:1), EC 2.3.1.40
   2-Acyl-sn-glycero-3-phosphoethanolamine (n-C16:1) + Hexadecenoate (n-C16:1) + ATP → phosphatidylethanolamine (dihexadec-9enoyl, n-C16:1) + Diphosphate + AMP  (cytoplasm)
   Genes: aas

117. 2-acyl-glycerophospho-glycerol acyltransferase (n-C16:1), EC 2.3.1.40
   Hexadecenoate (n-C16:1) + 2-Acyl-sn-glycero-3-phosphoglycerol (n-C16:1) + ATP → Phosphatidylglycerol (dihexadec-9-enoyl, n-C16:1) + AMP + Diphosphate  (cytoplasm)
   Genes: aas

118. acyl-(acyl carrier protein):phosphate acyltransferase (C18:0)
   H+ + Octadecanoyl-ACP (n-C18:0ACP) + Phosphate → acyl carrier protein + Octadecanoyl-phosphate (n-C18:0)  (cytoplasm)
   Genes: acpP and plsX

119. acylphosphatase (C18:0), EC 3.6.1.7
   Octadecanoyl-phosphate (n-C18:0) + H2O → octadecanoate (n-C18:0) + 2 H+ + Phosphate  (cytoplasm)
   Genes: yccX

120. 2-acyl-glycerophospho-ethanolamine acyltransferase (n-C18:0), EC 2.3.1.40
   octadecanoate (n-C18:0) + 2-Acyl-sn-glycero-3-phosphoethanolamine (n-C18:0) + ATP → Diphosphate + AMP + phosphatidylethanolamine (dioctadecanoyl, n-C18:0)  (cytoplasm)
   Genes: aas

121. 2-acyl-glycerophospho-glycerol acyltransferase (n-C18:0), EC 2.3.1.40
   octadecanoate (n-C18:0) + 2-Acyl-sn-glycero-3-phosphoglycerol (n-C18:0) + ATP → AMP + Phosphatidylglycerol (dioctadecanoyl, n-C18:0) + Diphosphate  (cytoplasm)
   Genes: aas

122. acyl-(acyl carrier protein):phosphate acyltransferase (C18:1)
   H+ + cis-octadec-11-enoyl-[acyl-carrier protein] (n-C18:1) + Phosphate → acyl carrier protein + Octadecanoyl-phosphate (n-C18:1)  (cytoplasm)
   Genes: acpP and plsX

123. acylphosphatase (C18:1), EC 3.6.1.7
   H2O + Octadecanoyl-phosphate (n-C18:1) → 2 H+ + Phosphate + octadecenoate (n-C18:1)  (cytoplasm)
   Genes: yccX

124. 2-acyl-glycerophospho-ethanolamine acyltransferase (n-C18:1), EC 2.3.1.40
   2-Acyl-sn-glycero-3-phosphoethanolamine (n-C18:1) + octadecenoate (n-C18:1) + ATP → phosphatidylethanolamine (dioctadec-11-enoyl, n-C18:1) + Diphosphate + AMP  (cytoplasm)
   Genes: aas